Mycolic Acid Biosynthesis in an organism or community that the file does not name
Subsystem of GintestinalisAssemblageBGS (maureencarey/paradigm), a genome-scale metabolic model of an organism or community that the file does not name. It holds 3 reactions and 1 gene.
The model file names no subsystems; reactions are grouped by the subsystem or pathway that their identifiers have in BiGG, VMH, KEGG or MetaCyc, so a group may be only a fragment of its pathway.

- 47 H+ + Hexacosanoate n C260 + 16 Malonyl-[acyl-carrier protein] + 30 Nicotinamide adenine dinucleotide phosphate - reduced -> 15 Acyl carrier protein + 16 CO2 + 17 H2O + Keto meroacid ACP + 30 Nicotinamide adenine dinucleotide phosphate in the cytoplasm. MYCSacp58, encoded by GL50581_288-t26_1-p1.
- 42 H+ + Hexacosanoate n C260 + 15 Malonyl-[acyl-carrier protein] + 30 Nicotinamide adenine dinucleotide phosphate - reduced -> 14 Acyl carrier protein + 15 CO2 + 16 H2O + Methoxy meroacid ACP + 30 Nicotinamide adenine dinucleotide phosphate in the cytoplasm. MYCSacp56, encoded by GL50581_288-t26_1-p1.
- 33 H+ + Hexacosanoate n C260 + 12 Malonyl-[acyl-carrier protein] + 24 Nicotinamide adenine dinucleotide phosphate - reduced -> 11 Acyl carrier protein + 12 CO2 + 13 H2O + Alpha meroacid ACP + 24 Nicotinamide adenine dinucleotide phosphate in the cytoplasm. MYCSacp50, encoded by GL50581_288-t26_1-p1.